AGORA2 Enterobacter cloacae EcWSU1: Glycerophospholipid metabolism (part 1 of 2)
Organism: Enterobacter cloacae EcWSU1
192 reactions and 28 genes.

1. 14-methyl-hexa-decanoyl-ACP[acyl-carrier-protein] transferase, EC 2.3.1.180
   14-methyl-hexa-decanoyl-ACP + Coenzyme A <=> acyl carrier protein + fa12coa,Anteiso-C17:0 CoA Anteisoheptadecanoyl-CoA  (cytosol)
   Genes: g.23417.CDS.1574 or g.23417.CDS.4232

2. 2-methylbutanoyl-CoA[acyl-carrier-protein] transferase, EC 2.3.1.180
   2-methylbutanoyl-CoA(4-) + acyl carrier protein <=> 2-methylbutanoyl-ACP,2-methylbutyryl-ACP + Coenzyme A  (cytosol)
   Genes: g.23417.CDS.1574 or g.23417.CDS.4232

3. 12-methyl-tetra-decanoyl-ACP[acyl-carrier-protein] transferase, EC 2.3.1.180
   12-methyl-tetra-decanoyl-ACP + Coenzyme A <=> acyl carrier protein + fa4coa,Anteiso-C15:0 CoA Anteisopentadecanoyl-CoA  (cytosol)
   Genes: g.23417.CDS.1574 or g.23417.CDS.4232

4. 2-methylpropionyl-CoA[acyl-carrier-protein] transferase, EC 2.3.1.180
   acyl carrier protein + isobutyryl-CoA(4-) <=> 2-methylpropionyl-ACP,isobutyryl-ACP + Coenzyme A  (cytosol)
   Genes: g.23417.CDS.4232 or g.23417.CDS.1574

5. 14-methyl-pentadecanoyl-ACP[acyl-carrier-protein] transferase, EC 2.3.1.180
   14-methyl-pentadecanoyl-ACP + Coenzyme A <=> acyl carrier protein + fa6coa,Iso-C16:0 CoA Isohexadecanoyl-CoA  (cytosol)
   Genes: g.23417.CDS.1574 or g.23417.CDS.4232

6. 15-methyl-hexa-decanoyl-ACP[acyl-carrier-protein] transferase, EC 2.3.1.180
   15-methyl-hexa-decanoyl-ACP + Coenzyme A <=> acyl carrier protein + fa11coa, Iso-C17:0 CoA Isoheptadecanoyl-CoA  (cytosol)
   Genes: g.23417.CDS.1574 or g.23417.CDS.4232

7. 13-methyl-tetra-decanoyl-ACP[acyl-carrier-protein] transferase, EC 2.3.1.180
   13-methyl-tetra-decanoyl-ACP + Coenzyme A <=> acyl carrier protein + fa3coa,Iso-C15:0 CoA Isopentadecanoyl-CoA  (cytosol)
   Genes: g.23417.CDS.1574 or g.23417.CDS.4232

8. 12-methyl-tridecanoyl-ACP[acyl-carrier-protein] transferase, EC 2.3.1.180
   12-methyl-tridecanoyl-ACP + Coenzyme A <=> acyl carrier protein + fa1coa,Iso-C14:0 CoA Isotetradecanoyl-CoA  (cytosol)
   Genes: g.23417.CDS.1574 or g.23417.CDS.4232

9. 3-methylbutanoyl-CoA[acyl-carrier-protein] transferase, EC 2.3.1.180
   acyl carrier protein + Isovaleryl-CoA <=> 3-methylbutanoyl-ACP,isovaleryl-ACP + Coenzyme A  (cytosol)
   Genes: g.23417.CDS.4232 or g.23417.CDS.1574

10. hexadecanoyl-ACP[acyl-carrier-protein] transferase, EC 2.3.1.180
   Coenzyme A + Palmitoyl-ACP (n-C16:0ACP) <=> acyl carrier protein + Palmitoyl-CoA (n-C16:0CoA)  (cytosol)
   Genes: g.23417.CDS.4232 or g.23417.CDS.1574

11. stearyl-ACP[acyl-carrier-protein] transferase, EC 2.3.1.180
   Coenzyme A + Octadecanoyl-ACP (n-C18:0ACP) <=> acyl carrier protein + Stearoyl-CoA (n-C18:0CoA)  (cytosol)
   Genes: g.23417.CDS.4232 or g.23417.CDS.1574

12. tetradecanoyl-ACP[acyl-carrier-protein] transferase, EC 2.3.1.180
   Coenzyme A + Myristoyl-ACP (n-C14:0ACP) <=> acyl carrier protein + Tetradecanoyl-CoA (n-C14:0CoA)  (cytosol)
   Genes: g.23417.CDS.4232 or g.23417.CDS.1574

13. myristoyl-1-acylglycerol-3-phosphate O-acyltransferase, EC 2.3.1.51
   1-tetradecanoyl-sn-glycerol 3-phosphate + Tetradecanoyl-CoA (n-C14:0CoA) => Coenzyme A + 1,2-ditetradecanoyl-sn-glycerol 3-phosphate  (cytosol)
   Genes: g.23417.CDS.3013

14. CDP-diacylglycerol synthetase (n-C14:0), EC 2.7.7.41
   CTP + proton + 1,2-ditetradecanoyl-sn-glycerol 3-phosphate => CDP-1,2-ditetradecanoylglycerol + Diphosphate  (cytosol)
   Genes: g.23417.CDS.138

15. CDP-Diacylglycerol pyrophostatase (n-C14:0), EC 3.6.1.26
   CDP-1,2-ditetradecanoylglycerol + Water => CMP + 2 proton + 1,2-ditetradecanoyl-sn-glycerol 3-phosphate  (cytosol)
   Genes: g.23417.CDS.4130

16. Phosphatidylglycerol synthase (n-C14:0), EC 2.7.8.5
   CDP-1,2-ditetradecanoylglycerol + Glycerol 3-phosphate => CMP + proton + Phosphatidylglycerophosphate (ditetradecanoyl, n-C14:0)  (cytosol)
   Genes: g.23417.CDS.2120

17. phosphatidylglycerol phosphate phosphatase (n-C14:0), EC 3.1.3.27
   Water + Phosphatidylglycerophosphate (ditetradecanoyl, n-C14:0) => Phosphatidylglycerol (ditetradecanoyl, n-C14:0) + hydrogenphosphate  (cytosol)
   Genes: g.23417.CDS.2489

18. myristoyl-cardiolipin synthase, EC 2.7.8.-
   2 Phosphatidylglycerol (ditetradecanoyl, n-C14:0) <=> cardiolipin (tetratetradecanoyl, n-C14:0) + Glycerol  (cytosol)
   Genes: g.23417.CDS.2447 or g.23417.CDS.1303

19. palmitoyl-cardiolipin synthase, EC 2.7.8.-
   2 Phosphatidylglycerol (dihexadecanoyl, n-C16:0) <=> cardiolipin (tetrahexadecanoyl, n-C16:0) + Glycerol  (cytosol)
   Genes: g.23417.CDS.2447 or g.23417.CDS.1303

20. stearoyl-cardiolipin synthase, EC 2.7.8.-
   2 Phosphatidylglycerol (dioctadecanoyl, n-C18:0) <=> cardiolipin (tetraoctadecanoyl, n-C18:0) + Glycerol  (cytosol)
   Genes: g.23417.CDS.1303 or g.23417.CDS.2447

21. anteisopentadecanoyl-cardiolipin synthase, EC 2.7.8.-
   2 Phosphatidylglycerol (12-methyl-tetradecanoyl, anteiso-C15) <=> cardiolipin (12-methyl-tetradecanoyl, anteiso-C15) + Glycerol  (cytosol)
   Genes: g.23417.CDS.1303 or g.23417.CDS.2447

22. anteisoheptadecanoyl-cardiolipin synthase, EC 2.7.8.-
   2 Phosphatidylglycerol (14-methyl-hexadecanoyl, anteiso-C17) <=> cardiolipin (14-methyl-hexadecanoyl, anteiso-C17) + Glycerol  (cytosol)
   Genes: g.23417.CDS.2447 or g.23417.CDS.1303

23. isotetradecanoyl-cardiolipin synthase, EC 2.7.8.-
   2 Phosphatidylglycerol (12-methyltridecanoyl, iso-C14) <=> cardiolipin (12-methyl-tridecanoyl, iso-C14) + Glycerol  (cytosol)
   Genes: g.23417.CDS.2447 or g.23417.CDS.1303

24. isopentadecanoyl-cardiolipin synthase, EC 2.7.8.-
   2 Phosphatidylglycerol (13-methyltetradecanoyl, iso-C15) <=> cardiolipin (13-methyl-tetradecanoyl, iso-C15) + Glycerol  (cytosol)
   Genes: g.23417.CDS.1303 or g.23417.CDS.2447

25. isohexadecanoyl-cardiolipin synthase, EC 2.7.8.-
   2 Phosphatidylglycerol (14-methylpentadecanoyl, iso-C16) <=> cardiolipin (14-methyl-pentadecanoyl, iso-C16) + Glycerol  (cytosol)
   Genes: g.23417.CDS.1303 or g.23417.CDS.2447

26. isoheptadecanoyl-cardiolipin synthase, EC 2.7.8.-
   2 Phosphatidylglycerol (15-methyl-hexadecanoyl, iso-C17) <=> cardiolipin (15-methyl-hexadecanoyl, iso-C17) + Glycerol  (cytosol)
   Genes: g.23417.CDS.2447 or g.23417.CDS.1303

27. Glycerol dehydrogenase, EC 1.1.1.6
   Glycerol + Nicotinamide adenine dinucleotide => glycerone + proton + Nicotinamide adenine dinucleotide - reduced  (cytosol)
   Genes: (g.23417.CDS.4206 or g.23417.CDS.1004) or (g.23417.CDS.4206 or g.23417.CDS.1004)

28. dihydroxyacetone kinase, EC 2.7.1.29
   ATP + glycerone => ADP + Dihydroxyacetone phosphate + proton  (cytosol)
   Genes: g.23417.CDS.3710

29. Alkaline Phosphatase, EC 3.1.3.1
   Dihydroxyacetone phosphate + Water => glycerone + hydrogenphosphate  (cytosol)
   Genes: g.23417.CDS.78

30. Glycerol-3-Phosphate Dehydrogenase (NAD), EC 1.1.1.94
   Glycerol 3-phosphate + Nicotinamide adenine dinucleotide <=> Dihydroxyacetone phosphate + proton + Nicotinamide adenine dinucleotide - reduced  (cytosol)
   Genes: g.23417.CDS.31 or g.23417.CDS.31

31. Glycerol Kinase, EC 2.7.1.30
   ATP + Glycerol => ADP + Glycerol 3-phosphate + proton  (cytosol)
   Genes: g.23417.CDS.4336

32. glycerol-3-phosphate acyltransferase (C12:0), EC 2.3.1.15
   Dodecanoyl-ACP (n-C12:0ACP) + Glycerol 3-phosphate => 1-acyl-sn-glycerol 3-phosphate(2-) + acyl carrier protein  (cytosol)
   Genes: g.23417.CDS.754 or (g.23417.CDS.3369 and g.23417.CDS.1919)

33. 1-tetradecanoyl-sn-glycerol 3-phosphate O-acyltransferase (n-C12:0), EC 2.3.1.51
   1-acyl-sn-glycerol 3-phosphate(2-) + Dodecanoyl-ACP (n-C12:0ACP) => acyl carrier protein + 1,2-didodecanoyl-sn-glycerol 3-phosphate  (cytosol)
   Genes: g.23417.CDS.3013

34. CDP-diacylglycerol synthetase (n-C12:0), EC 2.7.7.41
   CTP + proton + 1,2-didodecanoyl-sn-glycerol 3-phosphate => CDP-1,2-didodecanoylglycerol + Diphosphate  (cytosol)
   Genes: g.23417.CDS.138

35. CDP-Diacylglycerol pyrophostatase (n-C12:0), EC 3.6.1.26
   CDP-1,2-didodecanoylglycerol + Water => CMP + 2 proton + 1,2-didodecanoyl-sn-glycerol 3-phosphate  (cytosol)
   Genes: g.23417.CDS.4130

36. Phosphatidylglycerol synthase (n-C12:0), EC 2.7.8.5
   CDP-1,2-didodecanoylglycerol + Glycerol 3-phosphate => CMP + proton + Phosphatidylglycerophosphate (didodecanoyl, n-C12:0)  (cytosol)
   Genes: g.23417.CDS.2120

37. phosphatidylglycerol phosphate phosphatase (n-C14:0), EC 3.1.3.27
   Water + Phosphatidylglycerophosphate (didodecanoyl, n-C12:0) => Phosphatidylglycerol (didodecanoyl, n-C12:0) + hydrogenphosphate  (cytosol)
   Genes: g.23417.CDS.2489

38. Phosphatidylserine syntase (n-C12:0), EC 2.7.8.8
   CDP-1,2-didodecanoylglycerol + L-serine => CMP + proton + phosphatidylserine (didodecanoyl, n-C12:0)  (cytosol)
   Genes: g.23417.CDS.3839

39. Phosphatidylserine decarboxylase (n-C12:0), EC 4.1.1.65
   proton + phosphatidylserine (didodecanoyl, n-C12:0) => Carbon dioxide + phosphatidylethanolamine (didodecanoyl, n-C12:0)  (cytosol)
   Genes: g.23417.CDS.73

40. Lysophospholipase L1 (2-acylglycerophosphotidate, n-C12:0), EC 3.1.1.5
   1-acyl-sn-glycerol 3-phosphate(2-) + Water => laurate + Glycerol 3-phosphate + proton  (cytosol)
   Genes: g.23417.CDS.4299

41. glycerol-3-phosphate acyltransferase (C14:0), EC 2.3.1.15
   Glycerol 3-phosphate + Myristoyl-ACP (n-C14:0ACP) => 1-tetradecanoyl-sn-glycerol 3-phosphate + acyl carrier protein  (cytosol)
   Genes: g.23417.CDS.754 or (g.23417.CDS.3369 and g.23417.CDS.1919)

42. 1-tetradecanoyl-sn-glycerol 3-phosphate O-acyltransferase (n-C14:0), EC 2.3.1.51
   1-tetradecanoyl-sn-glycerol 3-phosphate + Myristoyl-ACP (n-C14:0ACP) => acyl carrier protein + 1,2-ditetradecanoyl-sn-glycerol 3-phosphate  (cytosol)
   Genes: g.23417.CDS.3013

43. Lysophospholipase L1 (2-acylglycerophosphotidate, n-C14:0), EC 3.1.1.5
   1-tetradecanoyl-sn-glycerol 3-phosphate + Water => Glycerol 3-phosphate + proton + tetradecanoate (n-C14:0)  (cytosol)
   Genes: g.23417.CDS.4299

44. glycerol-3-phosphate acyltransferase (C14:1), EC 2.3.1.15
   Glycerol 3-phosphate + cis-tetradec-7-enoyl-[acyl-carrier protein] (n-C14:1) => 1-tetradec-7-enoyl-sn-glycerol 3-phosphate + acyl carrier protein  (cytosol)
   Genes: g.23417.CDS.754 or (g.23417.CDS.1919 and g.23417.CDS.3369)

45. 1-tetradec-7-enoyl-sn-glycerol 3-phosphate O-acyltransferase (n-C14:1), EC 2.3.1.51
   1-tetradec-7-enoyl-sn-glycerol 3-phosphate + cis-tetradec-7-enoyl-[acyl-carrier protein] (n-C14:1) => acyl carrier protein + 1,2-ditetradec-7-enoyl-sn-glycerol 3-phosphate  (cytosol)
   Genes: g.23417.CDS.3013

46. CDP-diacylglycerol synthetase (n-C14:1), EC 2.7.7.41
   CTP + proton + 1,2-ditetradec-7-enoyl-sn-glycerol 3-phosphate => CDP-1,2-ditetradec-7-enoylglycerol + Diphosphate  (cytosol)
   Genes: g.23417.CDS.138

47. CDP-Diacylglycerol pyrophostatase (n-C14:1), EC 3.6.1.26
   CDP-1,2-ditetradec-7-enoylglycerol + Water => CMP + 2 proton + 1,2-ditetradec-7-enoyl-sn-glycerol 3-phosphate  (cytosol)
   Genes: g.23417.CDS.4130

48. Phosphatidylglycerol synthase (n-C14:1), EC 2.7.8.5
   CDP-1,2-ditetradec-7-enoylglycerol + Glycerol 3-phosphate => CMP + proton + Phosphatidylglycerophosphate (ditetradec-7-enoyl, n-C14:1)  (cytosol)
   Genes: g.23417.CDS.2120

49. phosphatidylglycerol phosphate phosphatase (n-C14:1), EC 3.1.3.27
   Water + Phosphatidylglycerophosphate (ditetradec-7-enoyl, n-C14:1) => Phosphatidylglycerol (ditetradec-7-enoyl, n-C14:1) + hydrogenphosphate  (cytosol)
   Genes: g.23417.CDS.2489

50. Phosphatidylserine syntase (n-C14:1), EC 2.7.8.8
   CDP-1,2-ditetradec-7-enoylglycerol + L-serine => CMP + proton + phosphatidylserine (ditetradec-7-enoyl, n-C14:1)  (cytosol)
   Genes: g.23417.CDS.3839

51. Phosphatidylserine decarboxylase (n-C14:1), EC 4.1.1.65
   proton + phosphatidylserine (ditetradec-7-enoyl, n-C14:1) => Carbon dioxide + phosphatidylethanolamine (ditetradec-7-enoyl, n-C14:1)  (cytosol)
   Genes: g.23417.CDS.73

52. Lysophospholipase L1 (2-acylglycerophosphotidate, n-C14:1), EC 3.1.1.5
   1-tetradec-7-enoyl-sn-glycerol 3-phosphate + Water => Glycerol 3-phosphate + proton + tetradecenoate (n-C14:1)  (cytosol)
   Genes: g.23417.CDS.4299

53. glycerol-3-phosphate acyltransferase (C16:0), EC 2.3.1.15
   Glycerol 3-phosphate + Palmitoyl-ACP (n-C16:0ACP) => 1-hexadecanoyl-sn-glycerol 3-phosphate + acyl carrier protein  (cytosol)
   Genes: g.23417.CDS.754 or (g.23417.CDS.1919 and g.23417.CDS.3369)

54. palmitoyl-1-acylglycerol-3-phosphate O-acyltransferase, EC 2.3.1.51
   1-hexadecanoyl-sn-glycerol 3-phosphate + Palmitoyl-CoA (n-C16:0CoA) => Coenzyme A + 1,2-dihexadecanoyl-sn-glycerol 3-phosphate  (cytosol)
   Genes: g.23417.CDS.3013

55. CDP-diacylglycerol synthetase (n-C16:0), EC 2.7.7.41
   CTP + proton + 1,2-dihexadecanoyl-sn-glycerol 3-phosphate => CDP-1,2-dihexadecanoylglycerol + Diphosphate  (cytosol)
   Genes: g.23417.CDS.138

56. CDP-Diacylglycerol pyrophostatase (n-C16:0), EC 3.6.1.26
   CDP-1,2-dihexadecanoylglycerol + Water => CMP + 2 proton + 1,2-dihexadecanoyl-sn-glycerol 3-phosphate  (cytosol)
   Genes: g.23417.CDS.4130

57. Phosphatidylglycerol synthase (n-C16:0), EC 2.7.8.5
   CDP-1,2-dihexadecanoylglycerol + Glycerol 3-phosphate => CMP + proton + Phosphatidylglycerophosphate (dihexadecanoyl, n-C16:0)  (cytosol)
   Genes: g.23417.CDS.2120

58. phosphatidylglycerol phosphate phosphatase (n-C16:0), EC 3.1.3.27
   Water + Phosphatidylglycerophosphate (dihexadecanoyl, n-C16:0) => Phosphatidylglycerol (dihexadecanoyl, n-C16:0) + hydrogenphosphate  (cytosol)
   Genes: g.23417.CDS.2489

59. Phosphatidylserine syntase (n-C16:0), EC 2.7.8.8
   CDP-1,2-dihexadecanoylglycerol + L-serine => CMP + proton + phosphatidylserine (dihexadecanoyl, n-C16:0)  (cytosol)
   Genes: g.23417.CDS.3839

60. Phosphatidylserine decarboxylase (n-C16:0), EC 4.1.1.65
   proton + phosphatidylserine (dihexadecanoyl, n-C16:0) => Carbon dioxide + phosphatidylethanolamine (dihexadecanoyl, n-C16:0)  (cytosol)
   Genes: g.23417.CDS.73

61. 1-hexadecanoyl-sn-glycerol 3-phosphate O-acyltransferase (n-C16:0), EC 2.3.1.51
   1-hexadecanoyl-sn-glycerol 3-phosphate + Palmitoyl-ACP (n-C16:0ACP) => acyl carrier protein + 1,2-dihexadecanoyl-sn-glycerol 3-phosphate  (cytosol)
   Genes: g.23417.CDS.3013

62. Lysophospholipase L1 (2-acylglycerophosphotidate, n-C16:0), EC 3.1.1.5
   1-hexadecanoyl-sn-glycerol 3-phosphate + Water => Glycerol 3-phosphate + proton + Hexadecanoate (n-C16:0)  (cytosol)
   Genes: g.23417.CDS.4299

63. glycerol-3-phosphate acyltransferase (C16:1), EC 2.3.1.15
   Glycerol 3-phosphate + cis-hexadec-9-enoyl-[acyl-carrier protein] (n-C16:1) => 1-hexadec-9-enoyl-sn-glycerol 3-phosphate + acyl carrier protein  (cytosol)
   Genes: g.23417.CDS.754 or (g.23417.CDS.1919 and g.23417.CDS.3369)

64. 1-hexadec-7-enoyl-sn-glycerol 3-phosphate O-acyltransferase (n-C16:1), EC 2.3.1.51
   1-hexadec-9-enoyl-sn-glycerol 3-phosphate + cis-hexadec-9-enoyl-[acyl-carrier protein] (n-C16:1) => acyl carrier protein + 1,2-dihexadec-9-enoyl-sn-glycerol 3-phosphate  (cytosol)
   Genes: g.23417.CDS.3013

65. CDP-diacylglycerol synthetase (n-C16:1), EC 2.7.7.41
   CTP + proton + 1,2-dihexadec-9-enoyl-sn-glycerol 3-phosphate => CDP-1,2-dihexadec-9-enoylglycerol + Diphosphate  (cytosol)
   Genes: g.23417.CDS.138

66. CDP-Diacylglycerol pyrophostatase (n-C16:1), EC 3.6.1.26
   CDP-1,2-dihexadec-9-enoylglycerol + Water => CMP + 2 proton + 1,2-dihexadec-9-enoyl-sn-glycerol 3-phosphate  (cytosol)
   Genes: g.23417.CDS.4130

67. Phosphatidylglycerol synthase (n-C16:1), EC 2.7.8.5
   CDP-1,2-dihexadec-9-enoylglycerol + Glycerol 3-phosphate => CMP + proton + Phosphatidylglycerophosphate (dihexadec-9-enoyl, n-C16:1)  (cytosol)
   Genes: g.23417.CDS.2120

68. phosphatidylglycerol phosphate phosphatase (n-C16:1), EC 3.1.3.27
   Water + Phosphatidylglycerophosphate (dihexadec-9-enoyl, n-C16:1) => Phosphatidylglycerol (dihexadec-9-enoyl, n-C16:1) + hydrogenphosphate  (cytosol)
   Genes: g.23417.CDS.2489

69. Phosphatidylserine syntase (n-C16:1), EC 2.7.8.8
   CDP-1,2-dihexadec-9-enoylglycerol + L-serine => CMP + proton + phosphatidylserine (dihexadec-9-enoyl, n-C16:1)  (cytosol)
   Genes: g.23417.CDS.3839

70. Phosphatidylserine decarboxylase (n-C16:1), EC 4.1.1.65
   proton + phosphatidylserine (dihexadec-9-enoyl, n-C16:1) => Carbon dioxide + phosphatidylethanolamine (dihexadec-9enoyl, n-C16:1)  (cytosol)
   Genes: g.23417.CDS.73

71. Lysophospholipase L1 (2-acylglycerophosphotidate, n-C16:1), EC 3.1.1.5
   1-hexadec-9-enoyl-sn-glycerol 3-phosphate + Water => Glycerol 3-phosphate + proton + Hexadecenoate (n-C16:1)  (cytosol)
   Genes: g.23417.CDS.4299

72. glycerol-3-phosphate acyltransferase (C18:0), EC 2.3.1.15
   Glycerol 3-phosphate + Octadecanoyl-ACP (n-C18:0ACP) => 1-octadecanoyl-sn-glycerol 3-phosphate + acyl carrier protein  (cytosol)
   Genes: g.23417.CDS.754 or (g.23417.CDS.1919 and g.23417.CDS.3369)

73. stearoyl-1-acylglycerol-3-phosphate O-acyltransferase, EC 2.3.1.51
   1-octadecanoyl-sn-glycerol 3-phosphate + Stearoyl-CoA (n-C18:0CoA) => Coenzyme A + 1,2-dioctadecanoyl-sn-glycerol 3-phosphate  (cytosol)
   Genes: g.23417.CDS.3013

74. CDP-diacylglycerol synthetase (n-C18:0), EC 2.7.7.41
   CTP + proton + 1,2-dioctadecanoyl-sn-glycerol 3-phosphate => CDP-1,2-dioctadecanoylglycerol + Diphosphate  (cytosol)
   Genes: g.23417.CDS.138

75. CDP-Diacylglycerol pyrophostatase (n-C18:0), EC 3.6.1.26
   CDP-1,2-dioctadecanoylglycerol + Water => CMP + 2 proton + 1,2-dioctadecanoyl-sn-glycerol 3-phosphate  (cytosol)
   Genes: g.23417.CDS.4130

76. Phosphatidylglycerol synthase (n-C18:0), EC 2.7.8.5
   CDP-1,2-dioctadecanoylglycerol + Glycerol 3-phosphate => CMP + proton + Phosphatidylglycerophosphate (dioctadecanoyl, n-C18:0)  (cytosol)
   Genes: g.23417.CDS.2120

77. phosphatidylglycerol phosphate phosphatase (n-C18:0), EC 3.1.3.27
   Water + Phosphatidylglycerophosphate (dioctadecanoyl, n-C18:0) => Phosphatidylglycerol (dioctadecanoyl, n-C18:0) + hydrogenphosphate  (cytosol)
   Genes: g.23417.CDS.2489

78. Phosphatidylserine syntase (n-C18:0), EC 2.7.8.8
   CDP-1,2-dioctadecanoylglycerol + L-serine => CMP + proton + phosphatidylserine (dioctadecanoyl, n-C18:0)  (cytosol)
   Genes: g.23417.CDS.3839

79. Phosphatidylserine decarboxylase (n-C18:0), EC 4.1.1.65
   proton + phosphatidylserine (dioctadecanoyl, n-C18:0) => Carbon dioxide + phosphatidylethanolamine (dioctadecanoyl, n-C18:0)  (cytosol)
   Genes: g.23417.CDS.73

80. 1-octadecanoyl-sn-glycerol 3-phosphate O-acyltransferase (n-C18:0), EC 2.3.1.51
   1-octadecanoyl-sn-glycerol 3-phosphate + Octadecanoyl-ACP (n-C18:0ACP) => acyl carrier protein + 1,2-dioctadecanoyl-sn-glycerol 3-phosphate  (cytosol)
   Genes: g.23417.CDS.3013

81. Lysophospholipase L1 (2-acylglycerophosphotidate, n-C18:0), EC 3.1.1.5
   1-octadecanoyl-sn-glycerol 3-phosphate + Water => Glycerol 3-phosphate + proton + octadecanoate (n-C18:0)  (cytosol)
   Genes: g.23417.CDS.4299

82. glycerol-3-phosphate acyltransferase (C18:1), EC 2.3.1.15
   Glycerol 3-phosphate + cis-octadec-11-enoyl-[acyl-carrier protein] (n-C18:1) => 1-octadec-11-enoyl-sn-glycerol 3-phosphate + acyl carrier protein  (cytosol)
   Genes: g.23417.CDS.754 or (g.23417.CDS.3369 and g.23417.CDS.1919)

83. 1-octadec-7-enoyl-sn-glycerol 3-phosphate O-acyltransferase (n-C18:1), EC 2.3.1.51
   1-octadec-11-enoyl-sn-glycerol 3-phosphate + cis-octadec-11-enoyl-[acyl-carrier protein] (n-C18:1) => acyl carrier protein + 1,2-dioctadec-11-enoyl-sn-glycerol 3-phosphate  (cytosol)
   Genes: g.23417.CDS.3013

84. CDP-diacylglycerol synthetase (n-C18:1), EC 2.7.7.41
   CTP + proton + 1,2-dioctadec-11-enoyl-sn-glycerol 3-phosphate => CDP-1,2-dioctadec-11-enoylglycerol + Diphosphate  (cytosol)
   Genes: g.23417.CDS.138

85. CDP-Diacylglycerol pyrophostatase (n-C18:1), EC 3.6.1.26
   CDP-1,2-dioctadec-11-enoylglycerol + Water => CMP + 2 proton + 1,2-dioctadec-11-enoyl-sn-glycerol 3-phosphate  (cytosol)
   Genes: g.23417.CDS.4130

86. Phosphatidylglycerol synthase (n-C18:1), EC 2.7.8.5
   CDP-1,2-dioctadec-11-enoylglycerol + Glycerol 3-phosphate => CMP + proton + Phosphatidylglycerophosphate (dioctadec-11-enoyl, n-C18:1)  (cytosol)
   Genes: g.23417.CDS.2120

87. phosphatidylglycerol phosphate phosphatase (n-C18:1), EC 3.1.3.27
   Water + Phosphatidylglycerophosphate (dioctadec-11-enoyl, n-C18:1) => Phosphatidylglycerol (dioctadec-11-enoyl, n-C18:1) + hydrogenphosphate  (cytosol)
   Genes: g.23417.CDS.2489

88. Phosphatidylserine syntase (n-C18:1), EC 2.7.8.8
   CDP-1,2-dioctadec-11-enoylglycerol + L-serine => CMP + proton + phosphatidylserine (dioctadec-11-enoyl, n-C18:1)  (cytosol)
   Genes: g.23417.CDS.3839

89. Phosphatidylserine decarboxylase (n-C18:1), EC 4.1.1.65
   proton + phosphatidylserine (dioctadec-11-enoyl, n-C18:1) => Carbon dioxide + phosphatidylethanolamine (dioctadec-11-enoyl, n-C18:1)  (cytosol)
   Genes: g.23417.CDS.73

90. Lysophospholipase L1 (2-acylglycerophosphotidate, n-C18:1), EC 3.1.1.5
   1-octadec-11-enoyl-sn-glycerol 3-phosphate + Water => Glycerol 3-phosphate + proton + octadecenoate (n-C18:1)  (cytosol)
   Genes: g.23417.CDS.4299

91. anteisopentadecanoyl-glycerol-3-phosphate O-acyltransferase, EC 2.3.1.15
   fa4coa,Anteiso-C15:0 CoA Anteisopentadecanoyl-CoA + Glycerol 3-phosphate + proton => 1-anteisopentadecanoyl-sn-glycerol 3-phosphate (12-methyl-tetradecanoyl, anteiso-C15) + Coenzyme A  (cytosol)
   Genes: g.23417.CDS.754 or (g.23417.CDS.1919 and g.23417.CDS.3369)

92. anteisopentadecanoyl-1-acylglycerol-3-phosphate O-acyltransferase, EC 2.3.1.51
   1-anteisopentadecanoyl-sn-glycerol 3-phosphate (12-methyl-tetradecanoyl, anteiso-C15) + fa4coa,Anteiso-C15:0 CoA Anteisopentadecanoyl-CoA => Coenzyme A + proton + 1,2-dianteisopentadecanoyl-sn-glycerol 3-phosphate (12-methyl-tetradecanoyl, anteiso-C15)  (cytosol)
   Genes: g.23417.CDS.3013

93. anteisopentadecanoyl-phosphatidate cytidylyltransferase, EC 2.7.7.41
   CTP + proton + 1,2-dianteisopentadecanoyl-sn-glycerol 3-phosphate (12-methyl-tetradecanoyl, anteiso-C15) => CDP-1,2-dianteisopentadecanoylglycerol (12-methyl-tetradecanoyl, anteiso-C15) + Diphosphate  (cytosol)
   Genes: g.23417.CDS.138

94. anteisopentadecanoyl-CDPdiacylglycerolsn-glycerol-3-phosphate 3-phosphatidyltransferase, EC 2.7.8.5
   CDP-1,2-dianteisopentadecanoylglycerol (12-methyl-tetradecanoyl, anteiso-C15) + Glycerol 3-phosphate => CMP + proton + Phosphatidylglycerophosphate (12-methyl-tetradecanoyl, anteiso-C15)  (cytosol)
   Genes: g.23417.CDS.2120

95. anteisopentadecanoyl-Phosphatidylglycerophosphate phosphohydrolase, EC 3.1.3.27
   Water + Phosphatidylglycerophosphate (12-methyl-tetradecanoyl, anteiso-C15) => Phosphatidylglycerol (12-methyl-tetradecanoyl, anteiso-C15) + hydrogenphosphate  (cytosol)
   Genes: g.23417.CDS.2489

96. anteisopentadecanoyl-CDPdiacylglycerol-serine O-phosphatidyltransferase, EC 2.7.8.8
   CDP-1,2-dianteisopentadecanoylglycerol (12-methyl-tetradecanoyl, anteiso-C15) + L-serine => CMP + proton + Phosphatidylserine (12-methyl-tetradecanoyl, anteiso-C15)  (cytosol)
   Genes: g.23417.CDS.3839

97. anteisopentadecanoyl-phosphatidylserine decarboxylase, EC 4.1.1.65
   proton + Phosphatidylserine (12-methyl-tetradecanoyl, anteiso-C15) => Carbon dioxide + Phosphatidylethanolamine (12-methyl-tetradecanoyl, anteiso-C15)  (cytosol)
   Genes: g.23417.CDS.73

98. anteisoheptadecanoyl-glycerol-3-phosphate O-acyltransferase, EC 2.3.1.15
   fa12coa,Anteiso-C17:0 CoA Anteisoheptadecanoyl-CoA + Glycerol 3-phosphate => 1-anteisoheptadecanoyl-sn-glycerol 3-phosphate (14-methyl-hexadecanoyl, anteiso-C17) + Coenzyme A  (cytosol)
   Genes: g.23417.CDS.754 or (g.23417.CDS.1919 and g.23417.CDS.3369)

99. anteisoheptadecanoyl-1-acylglycerol-3-phosphate O-acyltransferase, EC 2.3.1.51
   1-anteisoheptadecanoyl-sn-glycerol 3-phosphate (14-methyl-hexadecanoyl, anteiso-C17) + fa12coa,Anteiso-C17:0 CoA Anteisoheptadecanoyl-CoA => Coenzyme A + 1,2-dianteisoheptadecanoyl-sn-glycerol 3-phosphate (14-methyl-hexadecanoyl, anteiso-C17)  (cytosol)
   Genes: g.23417.CDS.3013